One subsystem of KBase model GCF_000284295.1, a genome-scale metabolic model of Actinoplanes missouriensis 431: 3 reactions and 7 genes.
The model file names no subsystems; reactions are grouped by the subsystem or pathway that their identifiers have in BiGG, VMH, KEGG or MetaCyc, so a group may be only a fragment of its pathway.

- Sedoheptulose 1,7-bisphosphate <=> Glycerone-phosphate + D-Erythrose4-phosphate in the cytosol. Sedoheptulose 1,7-bisphosphate D-glyceraldehyde-3-phosphate-lyase (EC 4.1.2.-, 4.1.2.13), encoded by AMIS_RS00515.
- D-fructose-6-phosphate + Glyceraldehyde3-phosphate <=> D-Xylulose5-phosphate + D-Erythrose4-phosphate in the cytosol. D-Fructose 6-phosphate:D-glyceraldehyde-3-phosphate glycolaldehyde transferase (EC 2.2.1.1), encoded by AMIS_RS08155 or (AMIS_RS27905 and AMIS_RS39550) or (AMIS_RS39545 and AMIS_RS27900).
- Phosphate + D-fructose-6-phosphate => H2O + Acetylphosphate + D-Erythrose4-phosphate in the cytosol. D-fructose-6-phosphate D-erythrose-4-phosphate-lyase (adding phosphate; acetyl-phosphate-forming) (EC 4.1.2.22), encoded by AMIS_RS18375.

Genes: AMIS_RS00515, AMIS_RS18375, AMIS_RS08155, AMIS_RS27905, AMIS_RS39550, AMIS_RS39545, AMIS_RS27900

Subsystem: Carbon fixation in photosynthetic organisms